AGORA2 Streptococcus pneumoniae GA13455: Valine, leucine, and isoleucine metabolism
Organism: Streptococcus pneumoniae GA13455
22 reactions and 12 genes.

1. dihydroxy-acid dehydratase (2,3-dihydroxy-3-methylbutanoate) (DHAD1), EC 4.2.1.9
   (R)-2,3-Dihydroxy-3-methylbutanoate => 3-methyl-2-oxobutanoate + H2O  (cytosol)
   Genes: 760771.3.2049.peg

2. 3-methyl-2-oxobutanoate synthase (3MOBS), EC 2.3.3.13, 4.1.3.12
   3-Carboxy-3-hydroxy-4-methylpentanoate + CoA + H+ <=> 3-methyl-2-oxobutanoate + Acetyl-CoA + H2O  (cytosol)
   Genes: 760771.3.1209.peg or 760771.3.1210.peg

3. Valine Transaminase (VALTA), EC 2.6.1.42, 2.6.1.6
   2-Oxoglutarate + L-valine <=> 3-methyl-2-oxobutanoate + L-glutamate  (cytosol)
   Genes: 760771.3.832_18.peg

4. Isoleucine Transaminase (ILETA), EC 2.6.1.42
   2-Oxoglutarate + L-isoleucine <=> 3-methyl-2-oxopentanoate + L-glutamate  (cytosol)
   Genes: 760771.3.832_18.peg

5. 2-oxoisovalerate dehydrogenase (acylating; 3-methyl-2-oxopentanoate) (OIVD3), EC 1.2.1.25
   3-methyl-2-oxopentanoate + CoA + NAD+ => 2-methylbutanoyl-CoA(4-) + CO2 + NADH  (cytosol)

6. Leucine Transaminase (LEUTA), EC 2.6.1.42, 2.6.1.6, 2.6.1.67
   2-Oxoglutarate + L-leucine <=> 4-methyl-2-oxopentanoate + L-glutamate  (cytosol)
   Genes: 760771.3.832_18.peg

7. 2-oxoisovalerate dehydrogenase (acylating; 4-methyl-2-oxopentaoate) (OIVD1r), EC 1.2.1.25
   4-methyl-2-oxopentanoate + CoA + NAD+ <=> CO2 + Isovaleryl-CoA + NADH  (cytosol)

8. (2R,3S)-3-methylmalate:NAD+ oxidoreductase (IPMD2)
   D-erythro-3-Methylmalate + NAD+ => 2-Oxobutanoate + CO2 + NADH  (cytosol)
   Genes: 760771.3.1208.peg

9. (S)-2-Aceto-2-hydroxybutanoate pyruvate-lyase (carboxylating) (ACHBPL), EC 2.2.1.6
   2-Oxobutanoate + Hydroxy ethyl Thiamin diphosphate <=> (S)-2-Aceto-2-hydroxybutanoate + Thiamine diphosphate  (cytosol)
   Genes: 760771.3.444_6.peg or 760771.3.445_7.peg

10. (S)-2-Aceto-2-hydroxybutanoate isomerase (2AHBUTI), EC 1.1.1.86, 5.4.99.3
   (S)-2-Aceto-2-hydroxybutanoate <=> (R)-3-Hydroxy-3-methyl-2-oxopentanoate  (cytosol)
   Genes: SPAR30_RS05315

11. (R)-2,3-Dihydroxy-3-methylpentanoate:NADP+ oxidoreductase (23DHMPO), EC 1.1.1.86
   (R)-2,3-Dihydroxy-3-methylpentanoate + NADP+ <=> (R)-3-Hydroxy-3-methyl-2-oxopentanoate + H+ + NADPH  (cytosol)
   Genes: SPAR30_RS05315

12. ketol-acid reductoisomerase (2-Acetolactate) (KARA2), EC 1.1.1.86
   (S)-2-Aceto-2-hydroxybutanoate + H+ + NADPH <=> (R)-2,3-Dihydroxy-3-methylpentanoate + NADP+  (cytosol)
   Genes: 760771.3.446.peg

13. Dihydroxy-acid dehydratase (2,3-dihydroxy-3-methylpentanoate) (DHAD2), EC 4.2.1.9
   (R)-2,3-Dihydroxy-3-methylpentanoate => 3-methyl-2-oxopentanoate + H2O  (cytosol)
   Genes: 760771.3.2049.peg

14. pyruvatethiamin diphosphate acetaldehydetransferase (ACLS_a), EC 2.2.1.6
   H+ + Pyruvate + Thiamine diphosphate => CO2 + Hydroxy ethyl Thiamin diphosphate  (cytosol)
   Genes: SPAR30_RS05310 and SPAR30_RS05305

15. 2-Acetolactate pyruvate-lyase (carboxylating) (ACLS_b), EC 2.2.1.6
   (S)-2-Acetolactate + Thiamine diphosphate <=> Hydroxy ethyl Thiamin diphosphate + Pyruvate  (cytosol)
   Genes: 760771.3.444_6.peg or 760771.3.445_7.peg

16. 3-isopropylmalate dehydrogenase (EC 1.1.1.85) (IPMDr)
   3-Carboxy-2-hydroxy-4-methylpentanoate + NAD+ <=> 3-Carboxy-4-methyl-2-oxopentanoate + H+ + NADH  (cytosol)
   Genes: 760771.3.1208.peg

17. 2-Oxo-4-methyl-3-carboxypentanoate decarboxylation (OMCDC), EC 1.1.1.85
   3-Carboxy-4-methyl-2-oxopentanoate + H+ => 4-methyl-2-oxopentanoate + CO2  (cytosol)

18. 3-isopropylmalate dehydratase (IPPMIa), EC 4.2.1.33
   3-Carboxy-2-hydroxy-4-methylpentanoate <=> 2-Isopropylmaleate + H2O  (cytosol)
   Genes: 760771.3.1206_16.peg

19. 2-isopropylmalate hydratase (IPPMIb), EC 4.2.1.33
   2-Isopropylmaleate + H2O <=> 3-Carboxy-3-hydroxy-4-methylpentanoate  (cytosol)
   Genes: 760771.3.1206_16.peg

20. ketol-acid reductoisomerase (2,3-dihydroxy-3-methylbutanoate) (KARA1), EC 1.1.1.86
   (R)-2,3-Dihydroxy-3-methylbutanoate + NADP+ <=> (S)-2-Acetolactate + H+ + NADPH  (cytosol)
   Genes: 760771.3.446.peg

21. (S)-2-Acetolactate isomerase (ALACI), EC 5.4.99.3, 1.1.1.86
   (S)-2-Acetolactate <=> 2-Oxo-3-hydroxyisovalerate  (cytosol)
   Genes: 760771.3.446.peg

22. ketol-acid reductoisomerase (2,3-dihydroxy-3-methylbutanoate) (KARA3), EC 1.1.1.86
   (R)-2,3-Dihydroxy-3-methylbutanoate + NADP+ <=> 2-Oxo-3-hydroxyisovalerate + H+ + NADPH  (cytosol)
   Genes: 760771.3.446.peg

Genes: SPAR30_RS05315, 760771.3.1209.peg, 760771.3.1210.peg, 760771.3.444_6.peg, 760771.3.445_7.peg, SPAR30_RS05310, SPAR30_RS05305, 760771.3.446.peg, 760771.3.2049.peg, 760771.3.832_18.peg, 760771.3.1208.peg, 760771.3.1206_16.peg